One subsystem of C_acetobutylicum (DriesClose/Validation-PaRMMoSaHN), a genome-scale metabolic model of an organism or community that the file does not name: 10 reactions and 24 genes.

1. ATP phosphohydrolase (protein-secreting), EC 7.1.2.2, 3.6.3.14
   H2O + ATP → Phosphate + H+ + ADP  (cytosol)
   Genes: ((BCPNCO_11080 or BCPNCO_14665) and BCPNCO_14675) or BCPNCO_00620 or BCPNCO_04655 or BCPNCO_08355 or BCPNCO_08820 or BCPNCO_10250 or BCPNCO_11895 or BCPNCO_12245 or BCPNCO_12250 or BCPNCO_14115 or BCPNCO_14120 or BCPNCO_14570 or BCPNCO_16550 or BCPNCO_16770 or BCPNCO_16775 or BCPNCO_17445 or BCPNCO_17450 or BCPNCO_18495 or BCPNCO_19485
   KEGG R00086; MetaNetX MNXR96131

2. alpha-amylase, EC 3.2.1.1
   Starch ⇌ Dextrin  (cytosol)
   Genes: BCPNCO_19965

3. Pullulanase (exo, acting on n27-Starch with 3 alpha1-4 bonds), EC 3.2.1.41, 3.2.1.69
   3 H2O + starch (n=27, 3xalpha1-6, 23xalpha1-4)-e0 → 2 Amylotriose + Maltotridecaose-e0 + Maltooctaose-e0  (extracellular space)
   Genes: BCPNCO_13745

4. ATP phosphohydrolase (disaccharide-importing), EC 3.6.3.18, 7.5.2.2
   H2O [cytosol] + ATP [cytosol] + Amylotriose [extracellular space] → Phosphate [cytosol] + H+ [cytosol] + ADP [cytosol] + Amylotriose [cytosol]
   Genes: BCPNCO_04455 or BCPNCO_16550
   MetaNetX MNXR101358

5. alpha or beta glcosidase (acting on maltooctaose), EC 3.2.1.1
   3 H2O + Maltooctaose-e0 → 4 Maltose  (extracellular space)
   Genes: BCPNCO_19965

6. Maltose-ABC transport, EC 3.6.3.18, 3.6.3.19, 3.A.1.1.-
   H2O [cytosol] + ATP [cytosol] + Maltose [extracellular space] → Phosphate [cytosol] + H+ [cytosol] + Maltose [cytosol] + ADP [cytosol]
   Genes: BCPNCO_04455 or BCPNCO_16550
   MetaNetX MNXR101362

7. alpha or beta glcosidase (acting on maltotridecaose), EC 3.2.1.1
   Maltotridecaose-e0 + 6 H2O → D-Glucose + 6 Maltose  (extracellular space)
   Genes: BCPNCO_19965

8. Pullulanase (exo, acting on n19-Starch with 3 alpha1-4 bonds), EC 3.2.1.41, 3.2.1.69
   3 H2O + starch (n=19, 3xalpha1-6, 15xalpha1-4)-e0 → 2 D-Glucose + Maltohexaose-e0 + Maltoundecaose-e0  (extracellular space)
   Genes: BCPNCO_13745

9. alpha or beta glcosidase (acting on maltoundecaose), EC 3.2.1.1
   5 H2O + Maltoundecaose-e0 → D-Glucose + 5 Maltose  (extracellular space)
   Genes: BCPNCO_19965

10. alpha or beta glcosidase (acting on maltohexose), EC 3.2.1.1
   2 H2O + Maltohexaose-e0 → 3 Maltose  (extracellular space)
   Genes: BCPNCO_19965

Subsystem: EXC-STARCH-N27